One subsystem of Path2Models BMID000000141374, a genome-scale metabolic model of Bacillus weihenstephanensis (strain KBAB4): 18 reactions and 22 genes.
The model assigns no subsystems; reactions are grouped by the KEGG pathway of their KEGG reaction, so a group may be only a fragment of its pathway. Arrows are two-way because the pipeline did not curate directions.

- H(+) + AMP + Holo-[carboxylase] <=> biotinyl-5'-AMP + Apo-[carboxylase] in the intracellular. Biotinyl-5'-AMP:apo-[carboxylase] ligase (AMP-forming) (EC 6.3.4.10, 6.3.4.11, 6.3.4.15, 6.3.4.9), encoded by BcerKBAB4_1463. KEGG R05145.
- H(+) + ATP + biotin <=> diphosphate(3-) + biotinyl-5'-AMP in the intracellular. biotin:CoA ligase (AMP-forming) (EC 6.2.1.11, 6.3.4.10, 6.3.4.11, 6.3.4.15, 6.3.4.9), encoded by BcerKBAB4_1463. KEGG R01074.
- diphosphate(3-) + AMP + pimeloyl-CoA(5-) <=> CoA + pimelate(2-) + ATP in the intracellular. 6-Carboxyhyxanoate:CoA ligase (AMP-forming) (EC 6.2.1.14), encoded by MetaCyc_GHRU_4064_MONOMER. KEGG R03209.
- 3 H(+) + dethiobiotin(1-) + ADP + phosphate <=> 7,8-diaminononanoate cation + CO(2) + ATP in the intracellular. 7,8-Diaminononanoate:carbon-dioxide cyclo-ligase (EC 6.3.3.3), encoded by BcerKBAB4_3950 or MetaCyc_GHRU_4065_MONOMER. KEGG R03182.
- H(+) + L-alanine zwitterion + pimeloyl-CoA(5-) <=> 8-amino-7-oxononanoic acid zwitterion + CoA + CO(2) in the intracellular. 6-Carboxyhexanoyl-CoA:L-alanine C-carboxyhexanoyltransferase (decarboxylating) (EC 2.3.1.47), encoded by BcerKBAB4_3949 or MetaCyc_GHRU_4064_MONOMER. KEGG R03210.
- 8-amino-7-oxononanoic acid zwitterion + S-adenosyl-L-methionine <=> 7,8-diaminononanoate cation + S-adenosyl-4-methylthio-2-oxobutanoate in the intracellular. S-Adenosyl-L-methionine:8-amino-7-oxononanoate aminotransferase (EC 2.6.1.62), encoded by BcerKBAB4_3951 or MetaCyc_GHRU_4066_MONOMER. KEGG R03231.
- 8-amino-7-oxononanoic acid zwitterion + CO(2) + holo-[acyl-carrier protein] <=> Pimelyl-[acyl-carrier protein] + L-alanine zwitterion in the intracellular. RXN-11484.c (EC 2.3.1.47), encoded by BcerKBAB4_3949. KEGG R10124.
- Pimelyl-[acyl-carrier protein] + methanol <=> Pimelyl-[acyl-carrier protein] methyl ester + H2O in the intracellular. pimelyl-[acyl-carrier protein] methyl ester hydrolase (EC 3.1.1.85), encoded by BcerKBAB4_3948. KEGG R09725.
- H(+) + NADPH + Enoylpimeloyl-[acp] methyl ester <=> Pimelyl-[acyl-carrier protein] methyl ester + NADP(+) in the intracellular. pimelyl-[acyl-carrier protein]-methyl-ester:NADP+ oxidoreductase (EC 1.3.1.10), encoded by BcerKBAB4_1126. KEGG R10122.
- H(+) + NADPH + 3-Ketoglutaryl-[acp] methyl ester <=> NADP(+) + 3-Hydroxyglutaryl-[acp] methyl ester in the intracellular. 3-hydroxyglutaryl-[acp]-methyl-ester:NADP+ oxidoreductase (EC 1.1.1.100), encoded by BcerKBAB4_0158 or BcerKBAB4_1826 or BcerKBAB4_3061 or BcerKBAB4_3258 or BcerKBAB4_3556 or BcerKBAB4_3674 or BcerKBAB4_4454 or BcerKBAB4_5564. KEGG R10116.
- H2O + Enoylglutaryl-[acp] methyl ester <=> 3-Hydroxyglutaryl-[acp] methyl ester in the intracellular. 3-hydroxyglutaryl-[acp]-methyl-ester hydro-lyase (EC 4.2.1.59), encoded by BcerKBAB4_2706 or BcerKBAB4_5076. KEGG R10117.
- H(+) + NADPH + Enoylglutaryl-[acp] methyl ester <=> NADP(+) + Glutaryl-[acp] methyl ester in the intracellular. glutaryl-[acp]-methyl-ester:NADP+ oxidoreductase (EC 1.3.1.10), encoded by BcerKBAB4_1126. KEGG R10118.
- CO(2) + holo-[acyl-carrier protein] + 3-Ketopimeloyl-[acp] methyl ester <=> carboxyacetyl-[acyl-carrier protein] + Glutaryl-[acp] methyl ester in the intracellular. glutaryl-[acp]-methyl-ester:malonyl-[acyl-carrier protein] C-acyltransferase (decarboxylating) (EC 2.3.1.179, 2.3.1.41), encoded by BcerKBAB4_1083. KEGG R10119.
- H(+) + S-adenosyl-L-homocysteine + Malonyl-[acp] methyl ester <=> S-adenosyl-L-methionine + carboxyacetyl-[acyl-carrier protein] in the intracellular. S-adenosyl-L-methionine:malonyl-CoA O-methyltransferase (EC 2.1.1.197), encoded by BcerKBAB4_3947. KEGG R09543.
- 2 H(+) + dethiobiotin(1-) + 2 S-adenosyl-L-methionine + 2 e(-) + a sulfur acceptor <=> biotin + 2 5'-deoxyadenosine + 2 L-methionine zwitterion in the intracellular. dethiobiotin:sulfur sulfurtransferase (EC 2.8.1.6), encoded by BcerKBAB4_3946. KEGG R01078.
- CO(2) + holo-[acyl-carrier protein] + 3-Ketoglutaryl-[acp] methyl ester <=> carboxyacetyl-[acyl-carrier protein] + Malonyl-[acp] methyl ester in the intracellular. malonyl-[acyl-carrier protein]-methyl-ester:malonyl-[acyl-carrier protein] C-acyltransferase (EC 2.3.1.179, 2.3.1.41), encoded by BcerKBAB4_1083. KEGG R10115.
- H(+) + NADPH + 3-Ketopimeloyl-[acp] methyl ester <=> NADP(+) + 3-Hydroxypimeloyl-[acp] methyl ester in the intracellular. 3-hydroxypimeloyl-[acp]-methyl-ester:NADP+ oxidoreductase (EC 1.1.1.100), encoded by BcerKBAB4_0158 or BcerKBAB4_1826 or BcerKBAB4_3061 or BcerKBAB4_3258 or BcerKBAB4_3556 or BcerKBAB4_3674 or BcerKBAB4_4454 or BcerKBAB4_5564. KEGG R10120.
- H2O + Enoylpimeloyl-[acp] methyl ester <=> 3-Hydroxypimeloyl-[acp] methyl ester in the intracellular. 3-hydroxypimeloyl-[acp]-methyl-ester hydro-lyase (EC 4.2.1.59), encoded by BcerKBAB4_2706 or BcerKBAB4_5076. KEGG R10121.

Subsystem: Biotin metabolism